A KEGG organism pathway
Organism: Escherichia coli O7:K1 IAI39 (ExPEC) (Prokaryotes > Bacteria > Enterobacteria > Escherichia)
Derived from the reference map by orthology, which does not show that the pathway is active here.

## Reaction sequence 1
(1) Phosphoenolpyruvate + CO2 => Oxaloacetate. Orthophosphate + Oxaloacetate <=> H2O + Phosphoenolpyruvate + CO2 (R00345, EC 4.1.1.31). Catalysed by phosphoenolpyruvate carboxylase: ppc (ECIAI39_3033).
(2) Oxaloacetate => (S)-Malate. (S)-Malate + NAD+ <=> Oxaloacetate + NADH + H+ (R00342, EC 1.1.1.37). Catalysed by malate dehydrogenase: mdh (ECIAI39_3727).

## Reaction sequence 2 (genes listed for only part of it)
(1) CO2 + D-Ribulose 1,5-bisphosphate => 3-Phospho-D-glycerate. Reaction R00024. No gene is listed for this step.
(2) 3-Phospho-D-glycerate => 3-Phospho-D-glyceroyl phosphate. ATP + 3-Phospho-D-glycerate <=> ADP + 3-Phospho-D-glyceroyl phosphate (R01512, EC 2.7.2.3). Catalysed by phosphoglycerate kinase: pgk (ECIAI39_3340).
(3) 3-Phospho-D-glyceroyl phosphate => D-Glyceraldehyde 3-phosphate. D-Glyceraldehyde 3-phosphate + Orthophosphate + NAD+ <=> 3-Phospho-D-glyceroyl phosphate + NADH + H+ (R01061, EC 1.2.1.12). Catalysed by glyceraldehyde 3-phosphate dehydrogenase (phosphorylating): gapA (ECIAI39_1274).
(4) D-Glyceraldehyde 3-phosphate <=> Glycerone phosphate (R01015, EC 5.3.1.1). Catalysed by triosephosphate isomerase (TIM): tpiA (ECIAI39_3077).
(5) D-Glyceraldehyde 3-phosphate + Glycerone phosphate => D-Fructose 1,6-bisphosphate. D-Fructose 1,6-bisphosphate <=> Glycerone phosphate + D-Glyceraldehyde 3-phosphate (R01068, EC 4.1.2.13). Catalysed by fructose-bisphosphate aldolase, class II: fbaA (ECIAI39_3339), ECIAI39_4180, ECIAI39_4181; fructose-bisphosphate aldolase, class I: fbaB (ECIAI39_0920).
(6) D-Fructose 1,6-bisphosphate => D-Fructose 6-phosphate. D-Fructose 1,6-bisphosphate + H2O <=> D-Fructose 6-phosphate + Orthophosphate (R00762, EC 3.1.3.11). Catalysed by fructose-1,6-bisphosphatase II: glpX (ECIAI39_3071), yggF (ECIAI39_3349); fructose-1,6-bisphosphatase I: fbp (ECIAI39_4704).
(7) D-Fructose 6-phosphate + D-Glyceraldehyde 3-phosphate <=> D-Erythrose 4-phosphate + D-Xylulose 5-phosphate (R01067, EC 2.2.1.1). Catalysed by transketolase: tktB (ECIAI39_2602), tktA (ECIAI39_3354).
(8) D-Erythrose 4-phosphate + Glycerone phosphate => Sedoheptulose 1,7-bisphosphate. Sedoheptulose 1,7-bisphosphate <=> Glycerone phosphate + D-Erythrose 4-phosphate (R01829, EC 4.1.2.13). Catalysed by fructose-bisphosphate aldolase, class II: fbaA, ECIAI39_4180, ECIAI39_4181; fructose-bisphosphate aldolase, class I: fbaB.
(9) From the product of step 7: D-Erythrose 4-phosphate + D-Fructose 6-phosphate => Sedoheptulose 7-phosphate + D-Glyceraldehyde 3-phosphate. Sedoheptulose 7-phosphate + D-Glyceraldehyde 3-phosphate <=> D-Erythrose 4-phosphate + D-Fructose 6-phosphate (R08575, EC 2.2.1.2). Catalysed by transaldolase: talB (ECIAI39_0008), talA (ECIAI39_2601).
(10) From the product of step 8: Sedoheptulose 1,7-bisphosphate => Sedoheptulose 7-phosphate. Reaction R01845. No gene is listed for this step.
(11) Sedoheptulose 7-phosphate + D-Glyceraldehyde 3-phosphate <=> D-Ribose 5-phosphate + D-Xylulose 5-phosphate (R01641, EC 2.2.1.1). Catalysed by transketolase: tktB, tktA.
(12) D-Ribose 5-phosphate <=> D-Ribulose 5-phosphate (R01056, EC 5.3.1.6). Catalysed by ribose 5-phosphate isomerase A: rpiA (ECIAI39_3329); ribose 5-phosphate isomerase B: rpiB (ECIAI39_4514).
(13) From the product of step 11: D-Xylulose 5-phosphate => D-Ribulose 5-phosphate. D-Ribulose 5-phosphate <=> D-Xylulose 5-phosphate (R01529, EC 5.1.3.1). Catalysed by ribulose-phosphate 3-epimerase: rpe (ECIAI39_3864).
(14) D-Ribulose 5-phosphate => D-Ribulose 1,5-bisphosphate. ATP + D-Ribulose 5-phosphate <=> ADP + D-Ribulose 1,5-bisphosphate (R01523, EC 2.7.1.19). Catalysed by phosphoribulokinase: prkB (ECIAI39_3838).

## Further reactions
  Oxaloacetate => Phosphoenolpyruvate. ATP + Oxaloacetate <=> ADP + Phosphoenolpyruvate + CO2 (R00341, EC 4.1.1.49). Catalysed by phosphoenolpyruvate carboxykinase (ATP): pck (ECIAI39_3881).
  (S)-Malate <=> Pyruvate + CO2. (S)-Malate + NADP+ <=> Pyruvate + CO2 + NADPH + H+ (R00216, EC 1.1.1.40). Catalysed by malate dehydrogenase (oxaloacetate-decarboxylating)(NADP+): maeB (ECIAI39_2600).

## Compounds on the reference map, across all species
H2O; CO2; Pyruvate; Oxaloacetate; L-Alanine; L-Aspartate; Phosphoenolpyruvate; D-Fructose 6-phosphate; Glycerone phosphate; D-Ribose 5-phosphate; D-Glyceraldehyde 3-phosphate; (S)-Malate; 3-Phospho-D-glycerate; D-Ribulose 5-phosphate; D-Xylulose 5-phosphate; 3-Phospho-D-glyceroyl phosphate; D-Erythrose 4-phosphate; D-Fructose 1,6-bisphosphate; Sedoheptulose 1,7-bisphosphate; D-Ribulose 1,5-bisphosphate; Sedoheptulose 7-phosphate

The pathway described above: Carbon fixation in photosynthetic organisms - Escherichia coli O7:K1 IAI39 (ExPEC)
KEGG pathway ect00710
Class: Metabolism > Energy metabolism

## Modules complete in this genome
  CAM (Crassulacean acid metabolism), dark (M00168)

## Related pathways
  Glycolysis / Gluconeogenesis; Phenylalanine, tyrosine and tryptophan biosynthesis; Glyoxylate and dicarboxylate metabolism; Other carbon fixation pathways
